Capsella_rubella_SEED_model (dengxiao01/model_contorl): Exchange and demand reactions
Organism: Capsella rubella
18 reactions.

Boundary reactions, mitochondria_0, both ways: S-Adenosyl-4-methylthio-2-oxobutanoate; S-Adenosyl-4-methylthio-2-oxobutanoate.
Boundary reactions, extracellular_0, both ways: K+; Sulfate; H2O; CO2; O2; Urea; H+; Cl-; Nitrite; Nitrate; Phosphate; Sucrose; NH3; CO; hn.
Boundary reactions, cytosol_0, both ways: Biomass.